Pathway: Metabolic pathways - Photobacterium gaetbulicola (part 8 of 9)
KEGG pathway pgb01100
Organism: Photobacterium gaetbulicola (Prokaryotes > Bacteria > other Gammaproteobacteria > Photobacterium)
Genes are placed on KEGG's reference pathway by orthology. The organism may not use every step.

## Further reactions
  beta-D-Glucoside <=> D-Glucose. beta-D-Glucoside + H2O <=> D-Glucose + ROH (R03527, EC 3.2.1.21). Catalysed by beta-glucosidase: H744_1c0192, H744_1c0202, H744_1c0205, H744_1c1138, H744_1c1180, H744_1c1204.
  O-Succinyl-L-homoserine <=> 2-Oxobutanoate. O-Succinyl-L-homoserine + H2O <=> 2-Oxobutanoate + Succinate + Ammonia (R00999, EC 2.5.1.48). Catalysed by cystathionine gamma-synthase: H744_2c0520.
  O-Succinyl-L-homoserine <=> L-Homocysteine. O-Succinyl-L-homoserine + Hydrogen sulfide <=> L-Homocysteine + Succinate (R01288, EC 2.5.1.48). Catalysed by cystathionine gamma-synthase: H744_2c0520.
  3-Hydroxyanthranilate <=> Cinnavalininate. 2 3-Hydroxyanthranilate + 4 Oxygen <=> Cinnavalininate + 2 Superoxide + 2 Hydrogen peroxide + 2 H+ (R02670, EC 1.11.1.21). Catalysed by catalase-peroxidase: H744_1c0158, H744_2c2419.
  Nicotinate D-ribonucleotide <=> Nicotinate. Nicotinate D-ribonucleotide + Diphosphate + ADP + Orthophosphate <=> Nicotinate + 5-Phospho-alpha-D-ribose 1-diphosphate + ATP + H2O + H+ (R01724, EC 6.3.4.21). Catalysed by nicotinate phosphoribosyltransferase: H744_2c1952.
  Nicotinate <=> Nicotinamide. Nicotinamide + H2O <=> Nicotinate + Ammonia (R01268, EC 3.5.1.19). Catalysed by nicotinamidase/pyrazinamidase: H744_2c0159.
  Nicotinate D-ribonucleotide <=> Deamino-NAD+. Deamino-NAD+ + H2O <=> AMP + Nicotinate D-ribonucleotide (R03004, EC 3.6.1.22, 3.6.1.9). Catalysed by NAD+ diphosphatase: H744_2c0139; nucleoside triphosphate diphosphatase: H744_2c0824.
  Nicotinate D-ribonucleotide <=> Nicotinate D-ribonucleoside. Nicotinate D-ribonucleotide + H2O <=> Nicotinate D-ribonucleoside + Orthophosphate (R03346, EC 3.1.3.5). Catalysed by 5'-nucleotidase: H744_1c0909, H744_2c2152; 5'/3'-nucleotidase: H744_2c0831; 5'-nucleotidase / UDP-sugar diphosphatase: H744_2c1044, H744_2c1392.
  Nicotinate D-ribonucleoside <=> Nicotinate. Nicotinate D-ribonucleoside + Orthophosphate <=> Nicotinate + alpha-D-Ribose 1-phosphate + H+ (R02295, EC 2.4.2.1). Catalysed by purine-nucleoside phosphorylase: H744_1c0095, H744_1c0106, H744_2c3159.
  NAD+ <=> NADP+. ATP + NAD+ <=> ADP + NADP+ (R00104, EC 2.7.1.23). Catalysed by NAD+ kinase: H744_2c3125.
  NAD+ <=> NADP+. NADPH + NAD+ <=> NADP+ + NADH (R00112, EC 1.6.1.1). Catalysed by NAD(P) transhydrogenase: H744_2c0173.
  NAD+ <=> Nicotinamide. NAD+ + Histone N6-acetyl-L-lysine + H2O <=> Nicotinamide + Histone-L-lysine + O-Acetyl-ADP-ribose + H+ (R10633, EC 2.3.1.286). Catalysed by NAD-dependent protein deacetylase/lipoamidase: H744_2c2060.
  NAD+ <=> Nicotinamide. NAD+ + Protein N6-acetyl-L-lysine + H2O <=> Nicotinamide + Protein lysine + O-Acetyl-ADP-ribose + H+ (R10634, EC 2.3.1.286). Catalysed by NAD-dependent protein deacetylase/lipoamidase: H744_2c2060.
  NAD+ <=> NADP+. NADPH + NAD+ + H+ <=> NADP+ + NADH + H+ (R13176, EC 7.1.1.1). Catalysed by proton-translocating NAD(P)+ transhydrogenase subunit alpha: H744_1c0904; proton-translocating NAD(P)+ transhydrogenase subunit beta: H744_1c0903.
  dGDP <=> dGTP. dGTP + Pyruvate <=> dGDP + Phosphoenolpyruvate (R01858, EC 2.7.1.40). Catalysed by pyruvate kinase: H744_2c1431, H744_2c3347.
  dGDP <=> dGMP. ATP + dGMP <=> ADP + dGDP (R02090, EC 2.7.4.8). Catalysed by guanylate kinase: H744_2c0462.
  dCDP <=> dCMP. ATP + dCMP <=> ADP + dCDP (R01665, EC 2.7.4.25). Catalysed by CMP/dCMP kinase: H744_2c2679.
  Links Enzyme N6-(lipoyl)lysine + 4-Methyl-2-oxopentanoate and [Dihydrolipoyllysine-residue (2-methylpropanoyl)transferase] S-(3-methylbutanoyl)dihydrolipoyllysine. 4-Methyl-2-oxopentanoate + Enzyme N6-(lipoyl)lysine <=> [Dihydrolipoyllysine-residue (2-methylpropanoyl)transferase] S-(3-methylbutanoyl)dihydrolipoyllysine + CO2 (R01702, EC 1.2.4.4). Catalysed by 2-oxoisovalerate dehydrogenase E1 component subunit alpha: H744_1c0856; 2-oxoisovalerate dehydrogenase E1 component subunit beta: H744_1c0857; 2-oxoisovalerate dehydrogenase E1 component: H744_1c0424.
  L-Alanine <=> Pyruvate. L-Alanine + NAD+ + H2O <=> Pyruvate + Ammonia + NADH + H+ (R00396, EC 1.4.1.1). Catalysed by alanine dehydrogenase: H744_1c1568, H744_2c2371, H744_2c2655.
  L-Alanine <=> D-Alanine (R00401, EC 5.1.1.1). Catalysed by alanine racemase: H744_2c0036.
  Formate <=> CO2. Formate + NAD+ <=> H+ + CO2 + NADH (R00519, EC 1.17.1.9). Catalysed by formate dehydrogenase major subunit: H744_1c0733, H744_2c2063; formate dehydrogenase iron-sulfur subunit: H744_2c2062; formate dehydrogenase subunit gamma: H744_2c2061.
  Formate <=> CO2. Formate + Coenzyme F420 <=> CO2 + Reduced coenzyme F420 (R10797, EC 1.17.98.3). Catalysed by formate dehydrogenase (coenzyme F420) alpha subunit: H744_1c0419.
  L-Citrulline <=> L-Arginine. L-Arginine + H2O <=> L-Citrulline + Ammonia (R00552, EC 3.5.3.6). Catalysed by arginine deiminase: H744_2c3309.
  4-Guanidinobutanoate <=> 4-Aminobutanoate. L-Arginine + 4-Aminobutanoate <=> L-Ornithine + 4-Guanidinobutanoate (R01989, EC 2.1.4.1). Catalysed by glycine amidinotransferase: H744_1c1693.
  Indole <=> L-Tryptophan. L-Tryptophan + H2O <=> Indole + Pyruvate + Ammonia (R00673, EC 4.1.99.1). Catalysed by tryptophanase: H744_1c0148.
  Indole <=> L-Tryptophan. L-Serine + Indole <=> L-Tryptophan + H2O (R00674, EC 4.2.1.20). Catalysed by tryptophan synthase alpha chain: H744_2c2717; tryptophan synthase beta chain: H744_1c1382, H744_2c2716.
  Pyridoxal phosphate <=> Pyridoxamine phosphate. Pyridoxamine phosphate + H2O + Oxygen <=> Pyridoxal phosphate + Ammonia + Hydrogen peroxide (R00277, EC 1.4.3.5). Catalysed by pyridoxamine 5'-phosphate oxidase: H744_1c1676.
  Pyridoxamine phosphate <=> Pyridoxamine. ATP + Pyridoxamine <=> ADP + Pyridoxamine phosphate (R02493, EC 2.7.1.35). Catalysed by pyridoxine kinase: H744_2c1907.
  D-Gluconic acid <=> 6-Phospho-D-gluconate. ATP + D-Gluconic acid <=> ADP + 6-Phospho-D-gluconate (R01737, EC 2.7.1.12). Catalysed by gluconokinase: H744_1c1556.
  2-Dehydro-3-deoxy-D-gluconate <=> (4S)-4,6-Dihydroxy-2,5-dioxohexanoate. 2-Dehydro-3-deoxy-D-gluconate + NAD+ <=> (4S)-4,6-Dihydroxy-2,5-dioxohexanoate + NADH + H+ (R01542, EC 1.1.1.127). Catalysed by 2-dehydro-3-deoxy-D-gluconate 5-dehydrogenase: H744_1c1624, H744_1c1630, H744_2c1778.
  Thiamine <=> 5-(2-Hydroxyethyl)-4-methylthiazole + 4-Amino-5-hydroxymethyl-2-methylpyrimidine. Thiamine + H2O <=> 4-Amino-5-hydroxymethyl-2-methylpyrimidine + 5-(2-Hydroxyethyl)-4-methylthiazole + H+ (R02133, EC 3.5.99.2). Catalysed by thiaminase (transcriptional activator TenA): H744_1c0988.
  Thiamine <=> Thiamin monophosphate. ATP + Thiamine <=> ADP + Thiamin monophosphate (R02134, EC 2.7.1.89). Catalysed by thiamine kinase: H744_2c1460.
  4-Amino-5-aminomethyl-2-methylpyrimidine <=> 4-Amino-5-hydroxymethyl-2-methylpyrimidine. 4-Amino-5-aminomethyl-2-methylpyrimidine + H2O <=> 4-Amino-5-hydroxymethyl-2-methylpyrimidine + Ammonia (R09993, EC 3.5.99.2). Catalysed by thiaminase (transcriptional activator TenA): H744_1c0988.
  Thymine <=> Thymidine. Thymidine + Orthophosphate <=> Thymine + 2-Deoxy-D-ribose 1-phosphate (R01570, EC 2.4.2.2, 2.4.2.4). Catalysed by thymidine phosphorylase: H744_2c3161; purine/pyrimidine-nucleoside phosphorylase: H744_2c0127.
  Thymidine <=> dTMP. ATP + Thymidine <=> ADP + dTMP (R01567, EC 2.7.1.21). Catalysed by thymidine kinase: H744_2c1287.
  dTTP <=> dTMP. dTTP + H2O <=> dTMP + Diphosphate (R11323, EC 3.6.1.9, 3.6.1.-). Catalysed by nucleoside triphosphate diphosphatase: H744_2c0824; nucleoside triphosphate pyrophosphatase: H744_2c0651.
  dTMP <=> Thymine. dTMP + H2O <=> Thymine + 2-Deoxy-D-ribose 1-phosphate (R12956, EC 3.2.2.10). Catalysed by pyrimidine/purine-5'-nucleotide nucleosidase: H744_2c0908.
  Thymidine <=> dTMP. dTMP + H2O <=> Thymidine + Orthophosphate (R01569, EC 3.1.3.5, 3.1.3.89). Catalysed by 5'-nucleotidase: H744_1c0909, H744_2c2152; 5'/3'-nucleotidase: H744_2c0831; 5'-deoxynucleotidase: H744_2c2768; 5'-nucleotidase / UDP-sugar diphosphatase: H744_2c1044, H744_2c1392.
  7,8-Diaminononanoate <=> 8-Amino-7-(carboxyamino)nonanoate. 7,8-Diaminononanoate + CO2 <=> 8-Amino-7-(carboxyamino)nonanoate (R12933, EC 6.3.3.3). Catalysed by dethiobiotin synthetase: H744_2c1530.
  3-Hydroxypimeloyl-CoA <=> 3-Oxopimeloyl-CoA. 3-Hydroxypimeloyl-CoA + NAD+ <=> 3-Oxopimeloyl-CoA + NADH + H+ (R05305, EC 1.1.1.35). Catalysed by 3-hydroxyacyl-CoA dehydrogenase / enoyl-CoA hydratase / 3-hydroxybutyryl-CoA epimerase: H744_2c1167; 3-hydroxyacyl-CoA dehydrogenase / enoyl-CoA hydratase / 3-hydroxybutyryl-CoA epimerase / enoyl-CoA isomerase: H744_1c1351, H744_2c0335.
  3-Oxopimeloyl-CoA <=> Glutaryl-CoA. 3-Oxopimeloyl-CoA + CoA <=> Glutaryl-CoA + Acetyl-CoA (R05586, EC 2.3.1.16). Catalysed by acetyl-CoA acyltransferase: H744_1c1352, H744_2c0334, H744_2c1166.
  Biotin <=> Biotinyl-5'-AMP. ATP + Biotin <=> Diphosphate + Biotinyl-5'-AMP (R01074, EC 6.3.4.15). Catalysed by BirA family transcriptional regulator, biotin operon repressor / biotin---[acetyl-CoA-carboxylase] ligase: H744_2c0155.
  Biotinyl-5'-AMP <=> Holo-[carboxylase]. Biotinyl-5'-AMP + Apo-[carboxylase] <=> AMP + Holo-[carboxylase] (R05145, EC 6.3.4.15). Catalysed by BirA family transcriptional regulator, biotin operon repressor / biotin---[acetyl-CoA-carboxylase] ligase: H744_2c0155.
  Allantoate <=> (S)-Ureidoglycine. Allantoate + H2O <=> (S)-Ureidoglycine + Ammonia + CO2 (R02423, EC 3.5.3.9). Catalysed by allantoate deiminase: H744_1c0045, H744_1c1497.
  (S)-Ureidoglycine <=> (S)-Ureidoglycolate. (S)-Ureidoglycine + H2O <=> (S)-Ureidoglycolate + Ammonia (R05554, EC 3.5.3.26). Catalysed by (S)-ureidoglycine aminohydrolase: H744_1c1504.
  (S)-Ureidoglycolate <=> Urea. (S)-Ureidoglycolate <=> Glyoxylate + Urea (R00776, EC 4.3.2.3). Catalysed by ureidoglycolate lyase: H744_1c1514.
  Urea <=> HCO3-. Urea + 2 H2O <=> HCO3- + 2 Ammonia (R13420, EC 3.5.1.5). Catalysed by urease subunit alpha: H744_1c1420; urease subunit beta: H744_1c1421; urease subunit gamma: H744_1c1422.
  HCO3- <=> CO2. HCO3- + H+ <=> CO2 + H2O (R10092, EC 4.2.1.1). Catalysed by carbonic anhydrase: H744_1c0587, H744_2c0738; carbonic anhydrase: H744_2c0072.
  (S)-Ureidoglycolate <=> Oxalureate. (S)-Ureidoglycolate + NAD+ <=> Oxalureate + NADH + H+ (R02935, EC 1.1.1.350). Catalysed by ureidoglycolate dehydrogenase (NAD+): H744_1c1498.
  (S)-Ureidoglycolate <=> Oxalureate. (S)-Ureidoglycolate + NADP+ <=> Oxalureate + NADPH + H+ (R02936, EC 1.1.1.154). Catalysed by ureidoglycolate dehydrogenase (NAD+): H744_1c1498.
  (S)-Ureidoglycine <=> Glycine. (S)-Ureidoglycine + Glyoxylate <=> Glycine + Oxalureate (R10908, EC 2.6.1.112). Catalysed by (S)-ureidoglycine---glyoxylate transaminase: H744_1c1505.
  Starch <=> Dextrin. Starch <=> Dextrin + Maltose (R02112, EC 3.2.1.1). Catalysed by alpha-amylase: H744_1c1057, H744_1c1383.
  Maltodextrin <=> Maltose. Maltodextrin + H2O <=> Maltose (R11262, EC 3.2.1.1). Catalysed by alpha-amylase: H744_1c1057, H744_1c1383.
  Maltose <=> D-Glucose. Maltose + H2O <=> 2 D-Glucose (R00028, EC 3.2.1.20). Catalysed by alpha-glucosidase: H744_2c2219.
  Maltose <=> D-Glucose. Amylose + n D-Glucose <=> n Maltose (R05196, EC 2.4.1.25). Catalysed by 4-alpha-glucanotransferase: H744_1c1024.
  S-Adenosyl-L-homocysteine <=> S-Inosyl-L-homocysteine. S-Adenosyl-L-homocysteine + H2O <=> S-Inosyl-L-homocysteine + Ammonia (R00193, EC 3.5.4.28). Catalysed by 5-methylthioadenosine/S-adenosylhomocysteine deaminase: H744_1c0013, H744_1c0678.
  Tetrahydrobiopterin <=> 4a-Hydroxytetrahydrobiopterin. L-Phenylalanine + Tetrahydrobiopterin + Oxygen <=> L-Tyrosine + 4a-Hydroxytetrahydrobiopterin (R07211, EC 1.14.16.1). Catalysed by phenylalanine-4-hydroxylase: H744_1c0551.
  4a-Hydroxytetrahydrobiopterin <=> Dihydrobiopterin. 4a-Hydroxytetrahydrobiopterin <=> Dihydrobiopterin + H2O (R04734, EC 4.2.1.96). Catalysed by 4a-hydroxytetrahydrobiopterin dehydratase: H744_1c0552.
  Tetrahydrobiopterin <=> 7,8-Dihydrobiopterin. Tetrahydrobiopterin + NADP+ <=> 7,8-Dihydrobiopterin + NADPH + H+ (R11765, EC 1.5.1.3). Catalysed by dihydrofolate reductase: H744_2c3377.
  Naringenin <=> Naringenin 7-O-beta-D-glucoside. Naringenin 7-O-beta-D-glucoside + H2O <=> Naringenin + beta-D-Glucose (R13081, EC 3.2.1.21). Catalysed by beta-glucosidase: H744_1c0192, H744_1c0202, H744_1c0205, H744_1c1138, H744_1c1180, H744_1c1204.
  (S)-4-Hydroxymandelonitrile <=> Dhurrin. Dhurrin + H2O <=> (S)-4-Hydroxymandelonitrile + beta-D-Glucose (R10035, EC 3.2.1.21). Catalysed by beta-glucosidase: H744_1c0192, H744_1c0202, H744_1c0205, H744_1c1138, H744_1c1180, H744_1c1204.
  Galactosylceramide <=> Sulfatide. Sulfatide + H2O <=> Galactosylceramide + Sulfate (R04856, EC 3.1.6.1). Catalysed by arylsulfatase: H744_1c1448, H744_2c1791, H744_2c2131.
  Reduced FMN <=> Prenylated FMNH2. Dimethylallyl phosphate + Reduced FMN <=> Prenylated FMNH2 + Orthophosphate (R11225, EC 2.5.1.129). Catalysed by flavin prenyltransferase: H744_2c3390.
  S-(Hydroxymethyl)glutathione <=> S-Formylglutathione. S-(Hydroxymethyl)glutathione + NAD+ <=> S-Formylglutathione + NADH + H+ (R06983, EC 1.1.1.284). Catalysed by S-(hydroxymethyl)glutathione dehydrogenase / alcohol dehydrogenase: H744_2c3047.
  S-Formylglutathione <=> Formate. S-Formylglutathione + H2O <=> Formate + Glutathione (R00527, EC 3.1.2.12). Catalysed by S-formylglutathione hydrolase: H744_2c3048.
  Methylamine <=> N-Methyl-L-glutamate. Methylamine + L-Glutamate <=> Ammonia + N-Methyl-L-glutamate (R01586, EC 2.1.1.21). Catalysed by methylamine---glutamate N-methyltransferase subunit C: H744_1c0748.
  Trimethylamine <=> Trimethylamine N-oxide. Trimethylamine + 2 Ferricytochrome c + H2O <=> Trimethylamine N-oxide + 2 Ferrocytochrome c + 2 H+ (R02560, EC 1.7.2.3). Catalysed by trimethylamine-N-oxide reductase (cytochrome c): H744_2c1489, H744_2c2272, H744_2c2335; trimethylamine-N-oxide reductase (cytochrome c): H744_1c0520.
  Trimethylamine <=> Betaine. Acetyl phosphate + Trimethylamine + Thioredoxin disulfide + H2O <=> Betaine + Orthophosphate + Thioredoxin (R07228, EC 1.21.4.4). Catalysed by glycine/sarcosine/betaine reductase complex component A: H744_1c1275, H744_1c1276; glycine/sarcosine/betaine reductase complex component C subunit alpha: H744_1c1273; glycine/sarcosine/betaine reductase complex component C subunit beta: H744_1c1274.
  D-Galactaro-1,4-lactone <=> 5-Dehydro-4-deoxy-D-glucarate (R10847, EC 5.5.1.27). Catalysed by D-galactarolactone cycloisomerase: H744_1c0304.
  Molybdoenzyme molybdenum cofactor <=> Cytidylyl molybdenum cofactor. Molybdoenzyme molybdenum cofactor + CTP <=> Cytidylyl molybdenum cofactor + Diphosphate (R11582, EC 2.7.7.76). Catalysed by molybdenum cofactor cytidylyltransferase: H744_2c2495.
  5-Oxoproline <=> L-Glutamate. ATP + 5-Oxoproline + 2 H2O <=> ADP + Orthophosphate + L-Glutamate (R00251, EC 3.5.2.9). Catalysed by 5-oxoprolinase (ATP-hydrolysing) subunit A: H744_2c1570.
  Propanoate <=> Propanoyl-CoA. ATP + Propanoate + CoA <=> AMP + Diphosphate + Propanoyl-CoA (R00925, EC 6.2.1.1). Catalysed by acetyl-CoA synthetase: H744_1c0425, H744_2c0102.
  Propanoate <=> Propanoyl phosphate. ATP + Propanoate <=> ADP + Propanoyl phosphate (R01353, EC 2.7.2.1). Catalysed by acetate kinase: H744_1c1655, H744_2c1072.
  D-Galactosamine 6-phosphate <=> D-Tagatose 6-phosphate. D-Galactosamine 6-phosphate + H2O <=> D-Tagatose 6-phosphate + Ammonia (R08365, EC 3.5.99.-). Catalysed by D-galactosamine 6-phosphate deaminase/isomerase: H744_2c1771.
  D-Tagatose 6-phosphate <=> D-Tagatose 1,6-bisphosphate. D-Tagatose 6-phosphate + ATP <=> D-Tagatose 1,6-bisphosphate + ADP (R03236, EC 2.7.1.11). Catalysed by 6-phosphofructokinase 1: H744_2c0500.
  D-Tagatose 1,6-bisphosphate <=> D-Glyceraldehyde 3-phosphate. D-Tagatose 1,6-bisphosphate <=> Glycerone phosphate + D-Glyceraldehyde 3-phosphate (R01069, EC 4.1.2.40). Catalysed by tagatose 1,6-diphosphate aldolase GatY/KbaY: H744_2c1793; D-tagatose-1,6-bisphosphate aldolase subunit GatZ/KbaZ: H744_2c1770.
  D-Tagatose 6-phosphate <=> D-Tagatose 1,6-bisphosphate. CTP + D-Tagatose 6-phosphate <=> CDP + D-Tagatose 1,6-bisphosphate (R03237, EC 2.7.1.11). Catalysed by 6-phosphofructokinase 1: H744_2c0500.
  D-Tagatose 6-phosphate <=> D-Tagatose 1,6-bisphosphate. UTP + D-Tagatose 6-phosphate <=> UDP + D-Tagatose 1,6-bisphosphate (R03238, EC 2.7.1.11). Catalysed by 6-phosphofructokinase 1: H744_2c0500.
  D-Tagatose 6-phosphate <=> D-Tagatose 1,6-bisphosphate. ITP + D-Tagatose 6-phosphate <=> IDP + D-Tagatose 1,6-bisphosphate (R03239, EC 2.7.1.11). Catalysed by 6-phosphofructokinase 1: H744_2c0500.
  myo-Inositol 4-phosphate <=> myo-Inositol. myo-Inositol 4-phosphate + H2O <=> myo-Inositol + Orthophosphate (R01186, EC 3.1.3.25). Catalysed by myo-inositol-1(or 4)-monophosphatase: H744_2c3076.
  Agmatine <=> N-Carbamoylputrescine. Agmatine + H2O <=> N-Carbamoylputrescine + Ammonia (R01416, EC 3.5.3.12). Catalysed by agmatine deiminase: H744_1c0254.
  N-Carbamoylputrescine <=> Putrescine. N-Carbamoylputrescine + H2O <=> Putrescine + CO2 + Ammonia (R01152, EC 3.5.1.53). Catalysed by N-carbamoylputrescine amidase: H744_2c2727.
  Putrescine <=> Carboxyspermidine. Putrescine + L-Aspartate 4-semialdehyde + NADPH + H+ <=> Carboxyspermidine + H2O + NADP+ (R09079, EC 1.5.1.43). Catalysed by carboxynorspermidine synthase: H744_2c1553.
  Carboxyspermidine <=> Spermidine. Carboxyspermidine <=> Spermidine + CO2 (R09081, EC 4.1.1.96). Catalysed by carboxynorspermidine decarboxylase: H744_2c1554.
  3,4-Dihydroxymandelaldehyde <=> 3,4-Dihydroxyphenylethyleneglycol. 3,4-Dihydroxyphenylethyleneglycol + NAD+ <=> 3,4-Dihydroxymandelaldehyde + NADH + H+ (R04880, EC 1.1.1.1). Catalysed by S-(hydroxymethyl)glutathione dehydrogenase / alcohol dehydrogenase: H744_2c3047; acetaldehyde dehydrogenase / alcohol dehydrogenase: H744_2c1305; alcohol dehydrogenase: H744_2c2734.
  Creatinine <=> N-Methylhydantoin. Creatinine + H2O <=> N-Methylhydantoin + Ammonia (R02922, EC 3.5.4.21). Catalysed by cytosine/creatinine deaminase: H744_1c0980.
  L-Glutamate 5-semialdehyde <=> L-Glutamate. L-Glutamate 5-semialdehyde + NAD+ + H2O <=> L-Glutamate + NADH + H+ (R00245, EC 1.2.1.88). Catalysed by RHH-type transcriptional regulator, proline utilization regulon repressor / proline dehydrogenase / delta 1-pyrroline-5-carboxylate dehydrogenase: H744_1c1672.
  3'-Phosphoadenylyl sulfate <=> Adenylyl sulfate. 3'-Phosphoadenylyl sulfate + H2O <=> Adenylyl sulfate + Orthophosphate (R00508, EC 3.1.3.7). Catalysed by 3'(2'), 5'-bisphosphate nucleotidase: H744_2c0008, H744_2c0174.
  Lactose <=> alpha-D-Glucose + D-Galactose. Lactose + H2O <=> alpha-D-Glucose + D-Galactose (R01678, EC 3.2.1.23). Catalysed by beta-galactosidase: H744_1c0310, H744_2c2325; evolved beta-galactosidase subunit alpha: H744_1c0114; evolved beta-galactosidase subunit beta: H744_1c0113.
  Raffinose <=> Sucrose. Raffinose + H2O <=> D-Galactose + Sucrose (R01103, EC 3.2.1.22). Catalysed by alpha-galactosidase: H744_1c1408; alpha-galactosidase: H744_2c2312.
  Raffinose <=> Melibiose. Raffinose + H2O <=> Melibiose + D-Fructose (R02410, EC 3.2.1.26). Catalysed by beta-fructofuranosidase: H744_1c1517.
  Melibiose <=> D-Glucose. Melibiose + H2O <=> D-Galactose + D-Glucose (R01101, EC 3.2.1.22). Catalysed by alpha-galactosidase: H744_1c1408; alpha-galactosidase: H744_2c2312.
  Stachyose <=> D-Gal alpha 1->6D-Gal alpha 1->6D-Glucose. Stachyose + H2O <=> D-Gal alpha 1->6D-Gal alpha 1->6D-Glucose + D-Fructose (R03635, EC 3.2.1.26). Catalysed by beta-fructofuranosidase: H744_1c1517.
  D-Gal alpha 1->6D-Gal alpha 1->6D-Glucose <=> D-Galactose. D-Gal alpha 1->6D-Gal alpha 1->6D-Glucose + H2O <=> D-Galactose + Melibiose (R05549, EC 3.2.1.22). Catalysed by alpha-galactosidase: H744_1c1408; alpha-galactosidase: H744_2c2312.
  Raffinose <=> Stachyose. Stachyose + H2O <=> Raffinose + D-Galactose (R03634, EC 3.2.1.22). Catalysed by alpha-galactosidase: H744_1c1408; alpha-galactosidase: H744_2c2312.
  sn-Glycerol 3-phosphate <=> Glycerone phosphate. sn-Glycerol 3-phosphate + NAD+ <=> Glycerone phosphate + NADH + H+ (R00842, EC 1.1.1.94). Catalysed by glycerol-3-phosphate dehydrogenase (NAD(P)+): H744_2c0494.
  sn-Glycerol 3-phosphate <=> Glycerone phosphate. sn-Glycerol 3-phosphate + NADP+ <=> Glycerone phosphate + NADPH + H+ (R00844, EC 1.1.1.94). Catalysed by glycerol-3-phosphate dehydrogenase (NAD(P)+): H744_2c0494.
  sn-Glycerol 3-phosphate <=> Glycerol. ATP + Glycerol <=> ADP + sn-Glycerol 3-phosphate (R00847, EC 2.7.1.30). Catalysed by glycerol kinase: H744_2c0507.
  sn-Glycerol 3-phosphate <=> Glycerone phosphate. sn-Glycerol 3-phosphate + FAD <=> Glycerone phosphate + FADH2 (R00848, EC 1.1.5.3). Catalysed by glycerol-3-phosphate dehydrogenase: H744_2c0424.
  sn-Glycerol 3-phosphate <=> 1-Acyl-sn-glycerol 3-phosphate. Acyl phosphate + sn-Glycerol 3-phosphate <=> 1-Acyl-sn-glycerol 3-phosphate + Orthophosphate (R12241, EC 2.3.1.275). Catalysed by acyl phosphate:glycerol-3-phosphate acyltransferase: H744_2c3340.
  N-Acetyl-D-glucosamine 6-phosphate <=> D-Glucosamine 6-phosphate. N-Acetyl-D-glucosamine 6-phosphate + H2O <=> D-Glucosamine 6-phosphate + Acetate (R02059, EC 3.5.1.25). Catalysed by N-acetylglucosamine-6-phosphate deacetylase: H744_1c0744, H744_2c1236.
  N-Acetyl-D-glucosamine 6-phosphate <=> N-Acetylmuramic acid 6-phosphate. (R)-Lactate + N-Acetyl-D-glucosamine 6-phosphate <=> N-Acetylmuramic acid 6-phosphate + H2O (R08555, EC 4.2.1.126). Catalysed by N-acetylmuramic acid 6-phosphate etherase: H744_1c0009.
  Lactosylceramide <=> Globotriaosylceramide. H2O + Globotriaosylceramide <=> D-Galactose + Lactosylceramide (R05961, EC 3.2.1.22). Catalysed by alpha-galactosidase: H744_1c1408; alpha-galactosidase: H744_2c2312.
  Globotriaosylceramide <=> Globoside. H2O + Globoside <=> N-Acetyl-D-galactosamine + Globotriaosylceramide (R05963, EC 3.2.1.52). Catalysed by hexosaminidase: H744_1c1375, H744_1c1612, H744_2c1239, H744_2c3277.
  GM3 <=> GM2. GM2 + H2O <=> GM3 + N-Acetyl-D-galactosamine (R06004, EC 3.2.1.52). Catalysed by hexosaminidase: H744_1c1375, H744_1c1612, H744_2c1239, H744_2c3277.
  Pectate <=> 4-(4-Deoxy-alpha-D-gluc-4-enuronosyl)-D-galacturonate. Pectate <=> 4-(4-Deoxy-alpha-D-gluc-4-enuronosyl)-D-galacturonate + Pectate (R02361, EC 4.2.2.9). Catalysed by pectate disaccharide-lyase: H744_1c0411.
  4-(4-Deoxy-alpha-D-gluc-4-enuronosyl)-D-galacturonate <=> 5-Dehydro-4-deoxy-D-glucuronate. 4-(4-Deoxy-alpha-D-gluc-4-enuronosyl)-D-galacturonate <=> 2 5-Dehydro-4-deoxy-D-glucuronate (R04382, EC 4.2.2.6). Catalysed by oligogalacturonide lyase: H744_1c1623.
  5-Dehydro-4-deoxy-D-glucuronate <=> (4S)-4,6-Dihydroxy-2,5-dioxohexanoate (R04383, EC 5.3.1.17). Catalysed by 4-deoxy-L-threo-5-hexosulose-uronate ketol-isomerase: H744_2c1777.
  Digalacturonate <=> 4-Deoxy-L-threo-hex-4-enopyranuronate. Digalacturonate <=> 4-Deoxy-L-threo-hex-4-enopyranuronate + D-Galacturonate (R13198, EC 4.2.2.6). Catalysed by oligogalacturonide lyase: H744_1c1623.
  4-Deoxy-L-threo-hex-4-enopyranuronate <=> 5-Dehydro-4-deoxy-D-glucuronate (R13196, EC 4.2.99.25). Catalysed by unsaturated pyranuronate lyase: H744_1c1625, H744_1c1647.
  Ethanolamine <=> Acetaldehyde. Ethanolamine <=> Acetaldehyde + Ammonia (R00749, EC 4.3.1.7). Catalysed by ethanolamine ammonia-lyase large subunit: H744_2c2280; ethanolamine ammonia-lyase small subunit: H744_2c2279; ethanolamine utilization protein EutA: H744_2c2281.
  CDP-diacylglycerol <=> Phosphatidylglycerophosphate. CDP-diacylglycerol + sn-Glycerol 3-phosphate <=> CMP + Phosphatidylglycerophosphate (R01801, EC 2.7.8.5). Catalysed by CDP-diacylglycerol---glycerol-3-phosphate 3-phosphatidyltransferase: H744_2c1547.
  Cardiolipin <=> Phosphatidylglycerol. 2 Phosphatidylglycerol <=> Cardiolipin + Glycerol (R07390, EC 2.7.8.-). Catalysed by cardiolipin synthase A/B: H744_2c2726.
  Cardiolipin <=> Phosphatidylglycerol. Phosphatidylglycerol + Phosphatidylethanolamine <=> Cardiolipin + Ethanolamine (R11062, EC 2.7.8.-). Catalysed by cardiolipin synthase C: H744_1c1101, H744_2c1868.
  D-Glucose 6-phosphate <=> D-Glucose. ATP + D-Glucose <=> ADP + D-Glucose 6-phosphate (R00299, EC 2.7.1.2). Catalysed by glucokinase: H744_1c1466.
  D-Glucose 6-phosphate <=> D-Fructose 6-phosphate (R00771, EC 5.3.1.9). Catalysed by glucose-6-phosphate isomerase: H744_2c0030.
  Lactosylceramide <=> Glucosylceramide. Lactosylceramide + H2O <=> Glucosylceramide + D-Galactose (R03355, EC 3.2.1.23). Catalysed by beta-galactosidase: H744_1c0310, H744_2c2325.
  Lactosylceramide sulfate <=> Gangliotriaosylceramide-II3 sulfate. Gangliotriaosylceramide-II3 sulfate + H2O <=> Lactosylceramide sulfate + N-Acetyl-D-galactosamine (R12963, EC 3.2.1.52). Catalysed by hexosaminidase: H744_1c1375, H744_1c1612, H744_2c1239, H744_2c3277.
  Glutathione <=> Cys-Gly. Glutathione + H2O <=> Cys-Gly + L-Glutamate (R00494, EC 3.4.19.13). Catalysed by gamma-glutamyltranspeptidase / glutathione hydrolase: H744_2c0217.
  Cys-Gly <=> Glycine + L-Cysteine. Cys-Gly + H2O <=> L-Cysteine + Glycine (R00899, EC 3.4.11.1, 3.4.11.2, 3.4.13.-). Catalysed by leucyl aminopeptidase: H744_2c3302; aminopeptidase N: H744_2c1953; dipeptidase D: H744_2c3000.
  Glutathione <=> (5-L-Glutamyl)-L-amino acid. Glutathione + L-Amino acid <=> Cys-Gly + (5-L-Glutamyl)-L-amino acid (R01262, EC 2.3.2.2). Catalysed by gamma-glutamyltranspeptidase / glutathione hydrolase: H744_2c0217.
  Glutathione <=> R-S-Glutathione. RX + Glutathione <=> Halide + R-S-Glutathione (R03522, EC 2.5.1.18). Catalysed by glutathione S-transferase: H744_1c0240, H744_1c1643, H744_2c1352.
  R-S-Glutathione <=> R-S-Cysteinylglycine. R-S-Glutathione + H2O <=> R-S-Cysteinylglycine + L-Glutamate (R03916, EC 2.3.2.2). Catalysed by gamma-glutamyltranspeptidase / glutathione hydrolase: H744_2c0217.
  R-S-Cysteinylglycine <=> S-Substituted L-cysteine. R-S-Cysteinylglycine + H2O <=> S-Substituted L-cysteine + Glycine (R04951, EC 3.4.11.1, 3.4.11.2, 3.4.13.-). Catalysed by leucyl aminopeptidase: H744_2c3302; aminopeptidase N: H744_2c1953; dipeptidase D: H744_2c3000.
  Glutathione disulfide <=> Glutathione. 2 Glutathione + NADP+ <=> Glutathione disulfide + NADPH + H+ (R00115, EC 1.8.1.7). Catalysed by glutathione reductase (NADPH): H744_2c0377.
  Glutathione disulfide <=> Glutathione. Hydrogen peroxide + 2 Glutathione <=> Glutathione disulfide + 2 H2O (R00274, EC 1.11.1.9). Catalysed by glutathione peroxidase: H744_1c0340, H744_2c2157.
  Glutathione disulfide <=> Glutathione. 2 Glutathione + ROOH <=> Glutathione disulfide + H2O + ROH (R12578, EC 1.11.1.27). Catalysed by glutathione-dependent peroxiredoxin: H744_1c0177, H744_2c0530.
  Pyridoxal <=> Pyridoxal phosphate. Pyridoxal phosphate + H2O <=> Pyridoxal + Orthophosphate (R00173, EC 3.1.3.74). Catalysed by sugar-phosphatase / pyridoxal phosphatase: H744_2c0399.
  4-Hydroxy-2-oxoglutarate <=> Glyoxylate. 4-Hydroxy-2-oxoglutarate <=> Pyruvate + Glyoxylate (R00470, EC 4.1.3.42). Catalysed by 2-dehydro-3-deoxyphosphogluconate aldolase / (4S)-4-hydroxy-2-oxoglutarate aldolase: H744_1c1133, H744_1c1555, H744_1c1633, H744_1c1649, H744_2c2440.
  L-Asparagine <=> L-Aspartate. ATP + L-Aspartate + Ammonia <=> AMP + Diphosphate + L-Asparagine (R00483, EC 6.3.1.1). Catalysed by aspartate--ammonia ligase: H744_2c2422.
  L-Asparagine <=> L-Aspartate. L-Asparagine + H2O <=> L-Aspartate + Ammonia (R00485, EC 3.5.1.1). Catalysed by L-asparaginase: H744_1c0975, H744_2c1353.
  L-Asparagine <=> L-Aspartate. ATP + L-Aspartate + L-Glutamine + H2O <=> AMP + Diphosphate + L-Asparagine + L-Glutamate (R00578, EC 6.3.5.4). Catalysed by asparagine synthase (glutamine-hydrolysing): H744_1c0466, H744_2c1233, H744_2c2392.
  ITP <=> IDP. ITP + H2O <=> IDP + Orthophosphate (R00719, EC 3.6.1.73). Catalysed by inosine/xanthosine triphosphatase: H744_2c3151.
  ITP <=> IMP. ITP + H2O <=> IMP + Diphosphate (R00720, EC 3.6.1.66). Catalysed by XTP/dITP diphosphohydrolase: H744_2c0769; nucleoside triphosphate diphosphatase: H744_2c0824.
  ITP <=> IDP. ATP + IDP <=> ADP + ITP (R00722, EC 2.7.4.6). Catalysed by nucleoside-diphosphate kinase: H744_2c3063.
  Ethanol <=> Acetaldehyde. Ethanol + NAD+ <=> Acetaldehyde + NADH + H+ (R00754, EC 1.1.1.1). Catalysed by S-(hydroxymethyl)glutathione dehydrogenase / alcohol dehydrogenase: H744_2c3047; acetaldehyde dehydrogenase / alcohol dehydrogenase: H744_2c1305; alcohol dehydrogenase: H744_2c2734.
  D-Ribose <=> D-Ribose 5-phosphate. ATP + D-Ribose <=> ADP + D-Ribose 5-phosphate (R01051, EC 2.7.1.15). Catalysed by ribokinase: H744_1c1292.
  ADP-ribose <=> D-Ribose 5-phosphate. ADP-ribose + H2O <=> AMP + D-Ribose 5-phosphate (R01054, EC 3.6.1.13, 3.6.1.-). Catalysed by ADP-ribose diphosphatase: H744_1c0864, H744_2c3324; ADP compounds hydrolase: H744_2c0175.
